A KEGG organism pathway
Organism: Bdellovibrio sp. KM01 (Prokaryotes > Bacteria > Bdellovibrionota > Bdellovibrio)
Genes are placed on KEGG's reference pathway by orthology. The organism may not use every step.

[Reactions]
  Ammonia => L-Glutamine. ATP + L-Glutamate + Ammonia <=> ADP + Orthophosphate + L-Glutamine (R00253, EC 6.3.1.2). Catalysed by glutamine synthetase: glnA (HW988_01295).
  L-Glutamate <=> Ammonia. L-Glutamate + NAD+ + H2O <=> 2-Oxoglutarate + Ammonia + NADH + H+ (R00243, EC 1.4.1.3). Catalysed by glutamate dehydrogenase (NAD(P)+): HW988_15765.
  L-Glutamate <=> Ammonia. L-Glutamate + NADP+ + H2O <=> 2-Oxoglutarate + Ammonia + NADPH + H+ (R00248, EC 1.4.1.3). Catalysed by glutamate dehydrogenase (NAD(P)+): HW988_15765.
  CO2 => HCO3-. HCO3- + H+ <=> CO2 + H2O (R10092, EC 4.2.1.1). Catalysed by carbonic anhydrase: HW988_06650, HW988_11145, HW988_08815.
  2-Nitropropane => Nitrite. Ethylnitronate + Oxygen + Reduced FMN <=> Acetaldehyde + Nitrite + FMN + H2O (R00025, EC 1.13.12.16). Catalysed by nitronate monooxygenase: HW988_01530, HW988_10825.

Name of this pathway: Nitrogen metabolism - Bdellovibrio sp. KM01
KEGG pathway bdk00910
Class: Metabolism > Energy metabolism
